One subsystem of Thermotoga_maritima_MSB8_SEED_model (yw595/SEED), a genome-scale metabolic model of Thermotoga maritima MSB8: 3 reactions and 6 genes.

1. Lactose galactohydrolase, EC 3.2.1.23
   H2O + LACT <-> D-Glucose + Galactose  (cytosol)
   Genes: (peg.1182 and peg.1184) or (peg.306)

2. ATP:D-galactose 1-phosphotransferase, EC 2.7.1.6
   ATP + Galactose <-> ADP + D-Galactose 1-phosphate  (cytosol)
   Genes: peg.1179

3. UTP:alpha-D-hexose-1-phosphate uridylyltransferase, EC 2.7.7.10
   UTP + D-Galactose 1-phosphate <-> PPi + UDP-galactose  (cytosol)
   Genes: (peg.1180) or (peg.888)

Genes: peg.1182, peg.1184, peg.306, peg.1179, peg.1180, peg.888

Subsystem: Lactose and Galactose Uptake and Utilization